One subsystem of AGORA2 Staphylococcus haemolyticus JCSC1435, a genome-scale metabolic model of Staphylococcus haemolyticus JCSC1435, version 2.01: 22 reactions and 25 genes.

1. Methyltransferase, EC 2.1.1.-
   5 Methyltetrahydropteroyltri L glutamate + S-Adenosyl-L-homocysteine + H+ <=> S-Adenosyl-L-methionine + Tetrahydropteroyltri L glutamate  (cytosol)
   Genes: g.652.peg.1887

2. S-adenosylhomocysteine nucleosidase reversible, EC 3.2.2.9
   S-Adenosyl-L-homocysteine + H2O <=> Adenine + S-Ribosyl-L-homocysteine  (cytosol)
   Genes: g.652.peg.675 and g.652.peg.675

3. S-ribosylhomocysteine cleavage enzyme, EC 4.4.1.21
   S-Ribosyl-L-homocysteine => 4,5-dihydroxy-2,3-pentanedione + L-homocysteine  (cytosol)
   Genes: g.652.peg.2636

4. O-Acetyl-L-homoserine acetate-lyase, EC 2.5.1.49
   O-Acetyl-L-homoserine + Reduced thioredoxin + thiosulfate(2-) <=> Acetate + H+ + L-homocysteine + Sulfite + Oxidized thioredoxin  (cytosol)
   Genes: 279808.3.peg.683

5. cysteine synthase (Thiosulfate), EC 2.5.1.47
   O-Acetyl-L-serine + Reduced thioredoxin + thiosulfate(2-) <=> Acetate + L-cysteine + H+ + Sulfite + Oxidized thioredoxin  (cytosol)
   Genes: 279808.3.peg.2535

6. Cysteine Desulfhydrase, EC 4.4.1.1
   L-cysteine + H2O => Hydrogen sulfide + Ammonium + Pyruvate  (cytosol)
   Genes: g.652.peg.1586 or g.652.peg.1278

7. cysteine synthase, EC 2.5.1.47
   O-Acetyl-L-serine + Hydrogen sulfide => Acetate + L-cysteine + H+  (cytosol)
   Genes: 279808.8.2451_5.peg or 279808.8.2502_8.peg

8. O-Acetyl-L-homoserine succinate-lyase (adding cysteine), EC 2.5.1.48
   O-Acetyl-L-homoserine + L-cysteine => Acetate + L-cystathionine + H+  (cytosol)
   Genes: 279808.8.2584.peg

9. Cystathionine G-Lyase, EC 4.4.1.1
   L-cystathionine + H2O => 2-Oxobutanoate + L-cysteine + Ammonium  (cytosol)
   Genes: g.652.peg.1586

10. O-succinylhomoserine lyase reversible, EC 4.2.99.9
   L-cysteine + O-Succinyl-L-homoserine <=> L-cystathionine + H+ + Succinate  (cytosol)
   Genes: 279808.3.peg.1392

11. O-succinylhomoserine lyase (H2S), irreversible, EC 4.2.99.9
   Hydrogen sulfide + O-Succinyl-L-homoserine => H+ + L-homocysteine + Succinate  (cytosol)
   Genes: 279808.3.peg.1392

12. Cystathionine Beta-Synthase, EC 4.2.1.22
   L-homocysteine + L-serine => L-cystathionine + H2O  (cytosol)
   Genes: 279808.8.2451_5.peg or 279808.8.2502_8.peg

13. 5 methyltetrahydropteroyltriglutamate homocysteine S methyltransferase, EC 2.1.1.14
   5 Methyltetrahydropteroyltri L glutamate + L-homocysteine => L-methionine + Tetrahydropteroyltri L glutamate  (cytosol)
   Genes: 279808.8.2587_18.peg

14. Methionine Adenosyltransferase, EC 2.5.1.6
   ATP + H2O + L-methionine => S-Adenosyl-L-methionine + phosphate + Diphosphate  (cytosol)
   Genes: g.652.peg.526

15. L-methionine-S-oxide reductase, reversible, EC 1.8.4.13, 1.8.4.14
   L-Methionine Sulfoxide + Reduced thioredoxin <=> H2O + L-methionine + Oxidized thioredoxin  (cytosol)
   Genes: g.652.peg.1575 or g.652.peg.542 or g.652.peg.148

16. homoserine O-trans-acetylase, EC 2.3.1.31
   Acetyl-CoA + L-homoserine <=> O-Acetyl-L-homoserine + CoA  (cytosol)
   Genes: 279808.8.11.peg

17. 3-Mercaptolactate:NAD+ Oxidoreductase, EC 1.1.1.27
   3-Mercaptolactate + NAD+ <=> H+ + 3-mercaptopyruvate + NADH  (cytosol)
   Genes: g.652.peg.2512

18. 3-Mercaptopyruvate Sulfurtransferase, EC 2.8.1.2
   hydrogen cyanide + 3-mercaptopyruvate => H+ + Pyruvate + thiocyanate  (cytosol)
   Genes: g.652.peg.1788

19. RE3009C
   Phosphoadenosine phosphosulfate + Reduced thioredoxin => 2 H+ + adenosine 3,5-bismonophosphate(4-) + Sulfite + Oxidized thioredoxin  (cytosol)
   Genes: g.652.peg.1556 and g.652.peg.1556

20. Serine acetyltransferase (EC 2.3.1.30)
   Acetyl-CoA + L-serine => O-Acetyl-L-serine + CoA  (cytosol)
   Genes: 279808.8.1492_3.peg or 279808.8.2434_1.peg

21. O-succinylhomoserine lyase (elimination)
   H2O + O-Succinyl-L-homoserine => 2-Oxobutanoate + H+ + Ammonium + Succinate  (cytosol)
   Genes: g.652.peg.1416

22. L-Serine Ammonia-Lyase Ec:4.3.1.17
   L-serine => Ammonium + Pyruvate  (cytosol)
   Genes: g.652.peg.2411 and g.652.peg.2563

Genes: g.652.peg.1887, g.652.peg.675, 279808.3.peg.683, g.652.peg.1586, g.652.peg.1278, 279808.8.2451_5.peg, 279808.8.2502_8.peg, 279808.3.peg.2535, 279808.8.11.peg, g.652.peg.2512, g.652.peg.1788, g.652.peg.526, 279808.8.2584.peg, g.652.peg.1575, g.652.peg.542, g.652.peg.148, 279808.8.2587_18.peg, g.652.peg.1556, g.652.peg.2636, 279808.8.1492_3.peg, 279808.8.2434_1.peg, 279808.3.peg.1392, g.652.peg.1416, g.652.peg.2411, g.652.peg.2563

Subsystem: Methionine and cysteine metabolism